One subsystem of Gut microbiome atlas model msp_0136, a genome-scale metabolic model of Prevotella sp. P4-51 & PA-67 & P5-64 & P5-108 & CAG:474 (metagenomic species pangenome msp_0136): 19 reactions.
The model file names no subsystems; reactions are grouped by the subsystem or pathway that their identifiers have in BiGG, VMH, KEGG or MetaCyc, so a group may be only a fragment of its pathway.

1. NAD+ phosphohydrolase, EC 3.6.1.22, 3.6.1.9
   H2O + NAD => AMP + Nicotinamide ribonucleotide  (cytosol)

2. ATP:nicotinamide-nucleotide adenylyltransferase, EC 2.7.7.1, 2.7.7.18
   ATP + Nicotinamide ribonucleotide <=> NAD + PPi  (cytosol)

3. Nicotinamide-D-ribonucleotide amidohydrolase, EC 3.5.1.42
   H2O + Nicotinamide ribonucleotide => NH3 + Nicotinate ribonucleotide  (cytosol)

4. Nicotinate D-ribonucleotide:pyrophosphate phosphoribosyltransferase, EC 2.4.2.11
   PPi + Nicotinate ribonucleotide <=> H+ + PRPP + Niacin  (cytosol)

5. Nicotinate-nucleotide:pyrophosphate phosphoribosyltransferase, EC 2.4.2.19
   CO2 + PPi + Nicotinate ribonucleotide <=> 2 H+ + PRPP + Quinolinate  (cytosol)

6. Nicotinate D-ribonucleoside:orthophosphate ribosyltransferase, EC 2.4.2.1
   Phosphate + Nicotinate D-ribonucleoside <=> Niacin + Ribose 1-phosphate  (cytosol)

7. N-Ribosylnicotinamide:orthophosphate ribosyltransferase, EC 2.4.2.1
   Phosphate + N-Ribosylnicotinamide <=> Nicotinamide + Ribose 1-phosphate  (cytosol)

8. Nicotinamide amidohydrolase, EC 3.5.1.19
   H2O + Nicotinamide => NH3 + Niacin  (cytosol)

9. ATP:nicotinamide-nucleotide adenylyltransferase, EC 2.7.7.1, 2.7.7.18
   ATP + Nicotinate ribonucleotide <=> PPi + Deamido-NAD  (cytosol)

10. Deamino-NAD+:ammonia ligase (AMP-forming), EC 6.3.1.5
   ATP + NH3 + Deamido-NAD => NAD + PPi + AMP  (cytosol)

11. Deamido-NAD+:L-glutamine amido-ligase (AMP-forming), EC 6.3.5.1
   H2O + ATP + L-Glutamine + Deamido-NAD => NAD + PPi + AMP + L-Glutamate  (cytosol)

12. Deamino-NAD+ nucleotidohydrolase, EC 3.6.1.9, 3.6.1.22
   H2O + Deamido-NAD => AMP + Nicotinate ribonucleotide  (cytosol)

13. Nicotinate D-ribonucleotide phosphohydrolase, EC 3.1.3.5
   H2O + Nicotinate ribonucleotide => Phosphate + H+ + Nicotinate D-ribonucleoside  (cytosol)

14. Nicotinamide ribonucleotide phosphohydrolase, EC 3.1.3.5
   H2O + Nicotinamide ribonucleotide => Phosphate + H+ + N-Ribosylnicotinamide  (cytosol)

15. N-Ribosylnicotinamide ribohydrolase, EC 3.2.2.1
   H2O + N-Ribosylnicotinamide => H+ + D-Ribose + Nicotinamide  (cytosol)

16. ATP:NAD+ 2'-phosphotransferase, EC 2.7.1.23
   ATP + NAD => NADP + ADP  (cytosol)

17. L-aspartate oxidase, EC 1.4.3.16
   O2 + L-Aspartate => H2O2 + H+ + Iminoaspartate  (cytosol)

18. quinolinate synthase, EC 2.5.1.72
   Glycerone-phosphate + Iminoaspartate => 2 H2O + Phosphate + H+ + Quinolinate  (cytosol)

19. Pyrazinamidase, EC 3.5.1.-
   H2O + Maleamate => NH3 + Maleate  (cytosol)

Subsystem: Nicotinate and nicotinamide metabolism